AGORA2 Streptococcus mutans TCI 145: Beta-alanine metabolism
Organism: Streptococcus mutans TCI 145
5 reactions and 9 genes.

1. Aminobutyraldehyde Dehydrogenase (ABUTD), EC 1.2.1.-, 1.2.1.19, 1.2.1.3
   4-Aminobutanal + H2O + NAD+ => 4-Aminobutanoate + 2 H+ + NADH  (cytosol)
   Genes: K7A_RS0104390 or I6L88_RS04405 [WP_002263802.1]
   Rhea 19108; KEGG R02549; MetaNetX MNXR95191

2. beta-Alanyl-CoA cmmonia-lyase (BACOAAL)
   beta-Alanyl-CoA <=> H+ + Ammonium + acryloyl-CoA(4-)  (cytosol)
   Genes: K7A_RS0101465 or WP_002262512.1

3. beta-Alanyl-N(pai)-methyl-L-histidine hydrolase (BAMHH)
   Anserine + H2O <=> 3-Methylhistidine + beta-alanine  (cytosol)
   Genes: K7A_RS0107035

4. N-(D-1-carboxyethyl)-beta-alanine:NAD+ oxidoreductase(beta-alanine-forming) (CEBALAOR)
   beta-Alanopine + H2O + NAD+ <=> beta-alanine + H+ + NADH + Pyruvate  (cytosol)
   Genes: WP_002271091.1 or K7A_RS0104205

5. N-Acetyl-beta-alanine amidohydrolase (NABALAAH)
   H2O + N-Acetyl-beta-alanine <=> Acetate + beta-alanine  (cytosol)
   Genes: WP_019312492.1 or K7A_RS0101945

Genes: K7A_RS0104390, I6L88_RS04405, K7A_RS0101465, WP_002262512.1, K7A_RS0107035, WP_002271091.1, K7A_RS0104205, WP_019312492.1, K7A_RS0101945